Sphingomonas_sp_MAG_01_testmultiplegenomes (TheMEMOLab/SalmonMicrobialGenomeAtlas_SMGA): ROS detoxification
Organism: an organism or community that the file does not name
3 reactions and 5 genes.

- 2 H+ + 2 superoxide => Hydrogen peroxide + O2 in the cytosol. Superoxide Dismutase (EC 1.15.1.1), encoded by Sphingomonas_sp._MAG_01__testmultiplegenomes.RAST.CDS.3587 or Sphingomonas_sp._MAG_01__testmultiplegenomes.RAST.CDS.533.
- Hydrogen peroxide + Reduced thioredoxin => 2 H2O + Oxidized thioredoxin in the cytosol. hydrogen peroxide reductase (thioredoxin) (EC 1.11.1.15, 1.11.1.16), encoded by Sphingomonas_sp._MAG_01__testmultiplegenomes.RAST.CDS.346.
- 2 Hydrogen peroxide => 2 H2O + O2 in the cytosol. Hydrogen-Peroxide:Hydrogen-Peroxide Oxidoreductase Ec:1.11.1.6, encoded by Sphingomonas_sp._MAG_01__testmultiplegenomes.RAST.CDS.2325 or Sphingomonas_sp._MAG_01__testmultiplegenomes.RAST.CDS.2640.